Pathway: 2-Oxocarboxylic acid metabolism - Pseudoalteromonas sp. CuT4-3
KEGG pathway pscu01210
Organism: Pseudoalteromonas sp. CuT4-3 (Prokaryotes > Bacteria > other Gammaproteobacteria > Pseudoalteromonas)
Projected from a reference pathway through KEGG orthologs, so not all of it need apply to this organism.
Only part of this genome's gene assignments is listed here.
Class: Pathway map

Reactions
* Citrate => cis-Aconitate. Citrate <=> cis-Aconitate + H2O (R01325, EC 4.2.1.3). Catalysed by aconitate hydratase 2 / 2-methylisocitrate dehydratase: acnB (VOI46_01210).
* cis-Aconitate => Isocitrate. Isocitrate <=> cis-Aconitate + H2O (R01900, EC 4.2.1.3). Catalysed by aconitate hydratase 2 / 2-methylisocitrate dehydratase: acnB.
* Citrate <=> Isocitrate (R01324, EC 4.2.1.3). Catalysed by aconitate hydratase 2 / 2-methylisocitrate dehydratase: acnB.
* 2-Oxoglutarate => Succinyl-CoA. 2-Oxoglutarate + CoA + NAD+ <=> Succinyl-CoA + CO2 + NADH + H+ (R08549, EC 1.2.1.105). Catalysed by dihydrolipoyl dehydrogenase: lpdA (VOI46_14475).
* 2-Oxoadipate => Glutaryl-CoA. 2-Oxoadipate + CoA + NAD+ <=> Glutaryl-CoA + CO2 + NADH + H+ (R01933, EC 1.2.1.-). Catalysed by dihydrolipoyl dehydrogenase: lpdA.
* Pyruvate => Acetyl-CoA. Pyruvate + CoA + NAD+ <=> Acetyl-CoA + CO2 + NADH + H+ (R00209, EC 1.2.1.104). Catalysed by pyruvate dehydrogenase E1 component: aceE (VOI46_14485); dihydrolipoyl dehydrogenase: lpdA.
* 3-Methyl-2-oxobutanoic acid => 2-Methylpropanoyl-CoA. 3-Methyl-2-oxobutanoic acid + CoA + NAD+ <=> 2-Methylpropanoyl-CoA + CO2 + NADH + H+ (R01210, EC 1.2.1.25). Catalysed by dihydrolipoyl dehydrogenase: lpdA.
* (S)-3-Methyl-2-oxopentanoic acid => (S)-2-Methylbutanoyl-CoA. (S)-3-Methyl-2-oxopentanoic acid + CoA + NAD+ <=> (S)-2-Methylbutanoyl-CoA + CO2 + NADH + H+ (R03171, EC 1.2.1.25). Catalysed by dihydrolipoyl dehydrogenase: lpdA.
* 4-Methyl-2-oxopentanoate => 3-Methylbutanoyl-CoA. 4-Methyl-2-oxopentanoate + CoA + NAD+ <=> 3-Methylbutanoyl-CoA + CO2 + NADH + H+ (R01651, EC 1.2.1.25). Catalysed by dihydrolipoyl dehydrogenase: lpdA.
